Glutathione metabolism in Lactobacillus acidophilus ATCC 4796
Subsystem of Lactobacillus acidophilus ATCC 4796 (Tjmoutinho/Lactobacillus), a genome-scale metabolic model of Lactobacillus acidophilus ATCC 4796. It holds 3 reactions and 3 genes.
The model file names no subsystems; reactions are grouped by the subsystem or pathway that their identifiers have in BiGG, VMH, KEGG or MetaCyc, so a group may be only a fragment of its pathway.

1. L-cysteinylglycine dipeptidase (rxn00650_c), EC 3.4.11.1, 3.4.11.2, 3.4.11.23
   H2O + Cys-Gly ⇌ Glycine + L-Cysteine  (cytosol)
   Genes: 525306_._3_._peg_._303 or 525306_._3_._peg_._1029

2. glutathione gamma-glutamylaminopeptidase (rxn00350_c), EC 2.3.2.2, 3.4.19.13
   L-Glutamate + Cys-Gly → H2O + GSH  (cytosol)

3. Thiosulfate:thiol sulfurtransferase (rxn06060_c), EC 2.8.1.3
   2 GSH + H2S2O3 ⇌ H+ + Sulfite + Oxidized glutathione + H2S  (cytosol)
   Genes: 525306_._3_._peg_._877

Genes: 525306_._3_._peg_._303, 525306_._3_._peg_._1029, 525306_._3_._peg_._877